A KEGG organism pathway
Organism: Erythrobacter aureus (Prokaryotes > Bacteria > Alphaproteobacteria > Erythrobacter)
The steps and any description are KEGG's general ones. This genome's genes are matched to them by orthology.
Only part of this genome's gene assignments is listed here.

## Reaction sequence 1
1. D-Fructose 6-phosphate => D-Glucosamine 6-phosphate. L-Glutamine + D-Fructose 6-phosphate <=> L-Glutamate + D-Glucosamine 6-phosphate (R00768, EC 2.6.1.16). Catalysed by glutamine---fructose-6-phosphate transaminase (isomerizing): glmS (DVR09_06820), DVR09_14120.
2. D-Glucosamine 6-phosphate => alpha-D-Glucosamine 1-phosphate. alpha-D-Glucosamine 1-phosphate <=> D-Glucosamine 6-phosphate (R02060, EC 5.4.2.10). Catalysed by phosphoglucosamine mutase: DVR09_14340.
3. alpha-D-Glucosamine 1-phosphate => N-Acetyl-alpha-D-glucosamine 1-phosphate. Acetyl-CoA + alpha-D-Glucosamine 1-phosphate <=> CoA + N-Acetyl-alpha-D-glucosamine 1-phosphate (R05332, EC 2.3.1.157). Catalysed by bifunctional UDP-N-acetylglucosamine pyrophosphorylase / glucosamine-1-phosphate N-acetyltransferase: DVR09_12630.
4. N-Acetyl-alpha-D-glucosamine 1-phosphate => UDP-N-acetyl-alpha-D-glucosamine. UTP + N-Acetyl-alpha-D-glucosamine 1-phosphate <=> Diphosphate + UDP-N-acetyl-alpha-D-glucosamine (R00416, EC 2.7.7.23). Catalysed by bifunctional UDP-N-acetylglucosamine pyrophosphorylase / glucosamine-1-phosphate N-acetyltransferase: DVR09_12630.
5. UDP-N-acetyl-alpha-D-glucosamine => UDP-N-acetyl-3-(1-carboxyvinyl)-D-glucosamine. Phosphoenolpyruvate + UDP-N-acetyl-alpha-D-glucosamine <=> UDP-N-acetyl-3-(1-carboxyvinyl)-D-glucosamine + Orthophosphate (R00660, EC 2.5.1.7). Catalysed by UDP-N-acetylglucosamine 1-carboxyvinyltransferase: murA (DVR09_01815).
6. UDP-N-acetyl-3-(1-carboxyvinyl)-D-glucosamine => UDP-N-acetylmuramate. UDP-N-acetylmuramate + NAD+ <=> UDP-N-acetyl-3-(1-carboxyvinyl)-D-glucosamine + NADH + H+ (R03191, EC 1.3.1.98). Catalysed by UDP-N-acetylmuramate dehydrogenase: DVR09_06340. Alternatively: UDP-N-acetylmuramate + NADP+ <=> UDP-N-acetyl-3-(1-carboxyvinyl)-D-glucosamine + NADPH + H+ (R03192, EC 1.3.1.98). Catalysed by UDP-N-acetylmuramate dehydrogenase: DVR09_06340.

## Reaction sequence 2
1. UDP-N-acetyl-alpha-D-glucosamine => UDP-N-acetyl-2-amino-2-deoxy-D-glucuronate. UDP-N-acetyl-alpha-D-glucosamine + 2 NAD+ + H2O <=> UDP-N-acetyl-2-amino-2-deoxy-D-glucuronate + 2 NADH + 2 H+ (R00421, EC 1.1.1.136). Catalysed by UDP-N-acetyl-D-glucosamine dehydrogenase: DVR09_11400.
2. UDP-N-acetyl-2-amino-2-deoxy-D-glucuronate => UDP-2-acetamido-2-deoxy-alpha-D-ribo-hex-3-uluronate. UDP-N-acetyl-2-amino-2-deoxy-D-glucuronate + NAD+ <=> UDP-2-acetamido-2-deoxy-alpha-D-ribo-hex-3-uluronate + NADH + H+ (R10140, EC 1.1.1.335). Catalysed by UDP-N-acetyl-2-amino-2-deoxyglucuronate dehydrogenase: DVR09_11395.
3. UDP-2-acetamido-2-deoxy-alpha-D-ribo-hex-3-uluronate => UDP-2-acetamido-3-amino-2,3-dideoxy-alpha-D-glucuronate. UDP-2-acetamido-2-deoxy-alpha-D-ribo-hex-3-uluronate + L-Glutamate <=> UDP-2-acetamido-3-amino-2,3-dideoxy-alpha-D-glucuronate + 2-Oxoglutarate (R10141, EC 2.6.1.98). Catalysed by UDP-2-acetamido-2-deoxy-ribo-hexuluronate aminotransferase: DVR09_11385.
4. UDP-2-acetamido-3-amino-2,3-dideoxy-alpha-D-glucuronate => UDP-2,3-diacetamido-2,3-dideoxy-alpha-D-glucuronate. Acetyl-CoA + UDP-2-acetamido-3-amino-2,3-dideoxy-alpha-D-glucuronate <=> CoA + UDP-2,3-diacetamido-2,3-dideoxy-alpha-D-glucuronate (R10100, EC 2.3.1.201). Catalysed by UDP-2-acetamido-3-amino-2,3-dideoxy-glucuronate N-acetyltransferase: DVR09_11390.
5. UDP-2,3-diacetamido-2,3-dideoxy-alpha-D-glucuronate <=> UDP-2,3-diacetamido-2,3-dideoxy-alpha-D-mannuronate (R09600, EC 5.1.3.23). Catalysed by UDP-GlcNAc3NAcA epimerase: DVR09_11335.

## Reaction sequence 3
1. D-Fructose 6-phosphate <=> D-Mannose 6-phosphate. D-Mannose 6-phosphate <=> D-Fructose 6-phosphate (R00772, EC 5.3.1.8). Catalysed by mannose-6-phosphate isomerase: DVR09_11265.
2. D-Mannose 6-phosphate <=> D-Mannose 1-phosphate (R01818, EC 5.4.2.8). Catalysed by phosphomannomutase: DVR09_03235.
3. D-Mannose 1-phosphate => GDP-mannose. GTP + D-Mannose 1-phosphate <=> Diphosphate + GDP-mannose (R00885, EC 2.7.7.13). Catalysed by mannose-1-phosphate guanylyltransferase: DVR09_11260.

## Reaction sequence 4
1. UDP-glucose => UDP-glucuronate. UDP-glucose + H2O + 2 NAD+ <=> UDP-glucuronate + 2 NADH + 2 H+ (R00286, EC 1.1.1.22). Catalysed by UDPglucose 6-dehydrogenase: DVR09_11455.
2. UDP-glucuronate <=> UDP-D-galacturonate (R01385, EC 5.1.3.6). Catalysed by UDP-glucuronate 4-epimerase: DVR09_11450.

## Reaction sequence 5
1. UDP-N-acetyl-alpha-D-glucosamine <=> UDP-N-acetyl-D-mannosamine (R00420, EC 5.1.3.14). Catalysed by UDP-N-acetylglucosamine 2-epimerase (non-hydrolysing): DVR09_02960.
2. UDP-N-acetyl-D-mannosamine => UDP-N-acetyl-D-mannosaminouronate. UDP-N-acetyl-D-mannosamine + 2 NAD+ + H2O <=> UDP-N-acetyl-D-mannosaminouronate + 2 NADH + 2 H+ (R03317, EC 1.1.1.336). Catalysed by UDP-N-acetyl-D-mannosaminuronic acid dehydrogenase: DVR09_02965.

## Reaction sequence 6 (genes listed for only part of it)
1. alpha-D-Glucose => alpha-D-Glucose 6-phosphate. ATP + alpha-D-Glucose <=> ADP + alpha-D-Glucose 6-phosphate (R01786, EC 2.7.1.2). Catalysed by glucokinase: glk (DVR09_05255), DVR09_14110.
2. alpha-D-Glucose 6-phosphate => D-Glucose 1-phosphate. Reaction R00959.
3. D-Glucose 1-phosphate => UDP-glucose. UTP + D-Glucose 1-phosphate <=> Diphosphate + UDP-glucose (R00289, EC 2.7.7.9). Catalysed by UTP--glucose-1-phosphate uridylyltransferase: galU (DVR09_01820).

## Reaction sequence 7 (genes listed for only part of it)
1. 1,6-Anhydro-N-acetyl-beta-muramate => N-Acetylmuramic acid 6-phosphate. Reaction R12755.
2. N-Acetylmuramic acid 6-phosphate => N-Acetylmuramate. Reaction R11785.
3. N-Acetylmuramate => N-Acetylmuramic acid alpha-1-phosphate. N-Acetylmuramate + ATP <=> N-Acetylmuramic acid alpha-1-phosphate + ADP (R11024, EC 2.7.1.221). Catalysed by N-acetylmuramate 1-kinase: DVR09_08700.
4. N-Acetylmuramic acid alpha-1-phosphate => UDP-N-acetylmuramate. N-Acetylmuramic acid alpha-1-phosphate + UTP <=> UDP-N-acetylmuramate + Diphosphate (R11025, EC 2.7.7.99). Catalysed by N-acetyl-alpha-D-muramate 1-phosphate uridylyltransferase: DVR09_08705.

## Further reactions
* UDP-N-acetyl-alpha-D-glucosamine => UDP-2-acetamido-4-dehydro-2,6-dideoxyglucose. UDP-N-acetyl-alpha-D-glucosamine <=> UDP-2-acetamido-4-dehydro-2,6-dideoxyglucose + H2O (R10266, EC 4.2.1.135). Catalysed by UDP-N-acetylglucosamine 4,6-dehydratase: DVR09_11305.
* GDP-4-amino-4,6-dideoxy-alpha-D-mannose => GDP-4-acetamido-4,6-dideoxy-alpha-D-mannose. Acetyl-CoA + GDP-4-amino-4,6-dideoxy-alpha-D-mannose <=> CoA + GDP-4-acetamido-4,6-dideoxy-alpha-D-mannose (R10514, EC 2.3.1.227). Catalysed by GDP-perosamine N-acetyltransferase: DVR09_11320.
* UDP-glucose <=> UDP-alpha-D-galactose (R00291, EC 5.1.3.2). Catalysed by UDP-glucose 4-epimerase: galE (DVR09_04470).
* alpha-D-Glucose 6-phosphate <=> D-Fructose 6-phosphate (R13199, EC 5.3.1.9). Catalysed by glucose-6-phosphate isomerase: DVR09_12075.
* N-Acetyl-D-glucosamine => N-Acetyl-alpha-D-glucosamine 1-phosphate. N-Acetyl-D-glucosamine + ATP <=> N-Acetyl-alpha-D-glucosamine 1-phosphate + ADP (R08968, EC 2.7.1.162, 2.7.1.-). Catalysed by N-acetylmuramate 1-kinase: DVR09_08700.

This pathway is Biosynthesis of nucleotide sugars - Erythrobacter aureus.
KEGG pathway err01250
Class: Pathway map

## Modules complete in this genome
* UDP-GlcNAc biosynthesis, prokaryotes, Fru-6P => UDP-GlcNAc (M00909)
* UDP-MurNAc biosynthesis, Fru-6P => UDP-MurNAc (M00995)
* UDP-GlcA/GalA biosynthesis, UDP-Glc => UDP-GlcA => UDP-GalA (M00999)
* UDP-ManNAc3NAcA biosynthesis, UDP-GlcNAc => UDP-ManNAc3NAcA (M01035)
* UDP-ManNAcA biosynthesis, UDP-GlcNAc => UDP-ManNAcA (M01014)
* GDP-Man biosynthesis, Fru-6P => GDP-Man (M01000)
